Cardiolipin Biosynthesis CL(12:0/a-17:0/i-18:0/i-22:0) (SMP0266924)

Organism: Mus musculus
Category: Metabolite Pathway / Metabolic

Summary:
Cardiolipin (CL) is an important component of the inner mitochondrial membrane where it constitutes about 20% of the total lipid composition. It is essential for the optimal function of numerous enzymes that are involved in mitochondrial energy metabolism (Wikipedia). Cardiolipin biosynthesis occurs mainly in the mitochondria, but there also exists an alternative synthesis route for CDP-diacylglycerol that takes place in the endoplasmic reticulum. This second route may supplement this pathway. All membrane-localized enzymes are coloured dark green in the image. First, dihydroxyacetone phosphate (or glycerone phosphate) from glycolysis is used by the cytosolic enzyme glycerol-3-phosphate dehydrogenase [NAD(+)] to synthesize sn-glycerol 3-phosphate. Second, the mitochondrial outer membrane enzyme glycerol-3-phosphate acyltransferase esterifies an acyl-group to the sn-1 position of sn-glycerol 3-phosphate to form 1-acyl-sn-glycerol 3-phosphate (lysophosphatidic acid or LPA). Third, the enzyme 1-acyl-sn-glycerol-3-phosphate acyltransferase converts LPA into phosphatidic acid (PA or 1,2-diacyl-sn-glycerol 3-phosphate) by esterifying an acyl-group to the sn-2 position of the glycerol backbone. PA is then transferred to the inner mitochondrial membrane to continue cardiolipin synthesis. Fourth, magnesium-dependent phosphatidate cytidylyltransferase catalyzes the conversion of PA into CDP-diacylglycerol. Fifth, CDP-diacylglycerol--glycerol-3-phosphate 3-phosphatidyltransferase synthesizes phosphatidylglycerophosphate (PGP). Sixth, phosphatidylglycerophosphatase and protein-tyrosine phosphatase dephosphorylates PGP to form phosphatidylglycerol (PG). Last, cardiolipin synthase catalyzes the synthesis of cardiolipin by transferring a phosphatidyl group from a second CDP-diacylglycerol to PG. It requires a divalent metal cation cofactor.

References:
PMID 3027100, PMID 3755721, PMID 3015943, PMID 1721057, PMID 16682971, PMID 16141072